# Metabolic pathways - Sphingomonas panacis (part 5 of 9)
KEGG pathway span01100
Organism: Sphingomonas panacis (Prokaryotes > Bacteria > Alphaproteobacteria > Sphingomonas)
Derived from the reference map by orthology, which does not show that the pathway is active here.

[De novo pyrimidine biosynthesis, glutamine (+ PRPP) => UMP (module M00051, partly present)]
2) Carbamoyl phosphate <=> N-Carbamoyl-L-aspartate. Carbamoyl phosphate + L-Aspartate <=> Orthophosphate + N-Carbamoyl-L-aspartate (R01397, EC 2.1.3.2). Catalysed by aspartate carbamoyltransferase catalytic subunit: pyrB (AWL63_17360).
3) N-Carbamoyl-L-aspartate <=> (S)-Dihydroorotate. (S)-Dihydroorotate + H2O <=> N-Carbamoyl-L-aspartate (R01993, EC 3.5.2.3). Catalysed by dihydroorotase: AWL63_00915, AWL63_17365.
4) (S)-Dihydroorotate <=> Orotate. (S)-Dihydroorotate + Quinone <=> Orotate + Hydroquinone (R01868, EC 1.3.5.2). Catalysed by dihydroorotate dehydrogenase: AWL63_02340.
5) Orotate + 5-Phospho-alpha-D-ribose 1-diphosphate <=> Orotidine 5'-phosphate. Orotidine 5'-phosphate + Diphosphate <=> Orotate + 5-Phospho-alpha-D-ribose 1-diphosphate (R01870, EC 2.4.2.10). Catalysed by orotate phosphoribosyltransferase: AWL63_02995.
6) Orotidine 5'-phosphate <=> UMP. Orotidine 5'-phosphate <=> UMP + CO2 (R00965, EC 4.1.1.23). Catalysed by orotidine-5'-phosphate decarboxylase: AWL63_17110.

[Ubiquinone biosynthesis, prokaryotes, chorismate (+ polyprenyl-PP) => ubiquinol (module M00117, partly present)]
1) Chorismate <=> 4-Hydroxybenzoate. Reaction R01302. No gene is listed for this step.
2) 4-Hydroxybenzoate + all-trans-Polyprenyl diphosphate <=> 4-Hydroxy-3-polyprenylbenzoate. all-trans-Polyprenyl diphosphate + 4-Hydroxybenzoate <=> 4-Hydroxy-3-polyprenylbenzoate + Diphosphate (R05000, EC 2.5.1.39). Catalysed by 4-hydroxybenzoate polyprenyltransferase: AWL63_21860.
3) 4-Hydroxy-3-polyprenylbenzoate <=> 2-Polyprenylphenol. Reaction R04985. No gene is listed for this step.
4) 2-Polyprenylphenol <=> 2-Polyprenyl-6-hydroxyphenol. Reaction R08768. No gene is listed for this step.
5) 2-Polyprenyl-6-hydroxyphenol <=> 2-Polyprenyl-6-methoxyphenol. 2-Polyprenyl-6-hydroxyphenol + S-Adenosyl-L-methionine <=> 2-Polyprenyl-6-methoxyphenol + S-Adenosyl-L-homocysteine (R08769, EC 2.1.1.222). Catalysed by 2-polyprenyl-6-hydroxyphenyl methylase / 3-demethylubiquinone-9 3-methyltransferase: AWL63_01095.
6) 2-Polyprenyl-6-methoxyphenol <=> 2-Methoxy-6-all-trans-polyprenyl-1,4-benzoquinol. 2-Polyprenyl-6-methoxyphenol + Oxygen <=> 2-Methoxy-6-all-trans-polyprenyl-1,4-benzoquinol + H2O (R12658, EC 1.14.13.-). Catalysed by 2-octaprenyl-6-methoxyphenol hydroxylase: AWL63_05295.
7) 2-Methoxy-6-all-trans-polyprenyl-1,4-benzoquinol <=> 5-Methoxy-2-methyl-3-(all-trans-polyprenyl)benzene-1,4-diol. S-Adenosyl-L-methionine + 2-Methoxy-6-all-trans-polyprenyl-1,4-benzoquinol <=> S-Adenosyl-L-homocysteine + 5-Methoxy-2-methyl-3-(all-trans-polyprenyl)benzene-1,4-diol (R09737, EC 2.1.1.201). Catalysed by demethylmenaquinone methyltransferase / 2-methoxy-6-polyprenyl-1,4-benzoquinol methylase: ubiE (AWL63_11475).
8) 5-Methoxy-2-methyl-3-(all-trans-polyprenyl)benzene-1,4-diol <=> 3-Demethylubiquinol. 5-Methoxy-2-methyl-3-(all-trans-polyprenyl)benzene-1,4-diol + Reduced acceptor + Oxygen <=> 3-Demethylubiquinol + Acceptor + H2O (R12067, EC 1.14.99.60). Catalysed by 3-demethoxyubiquinol 3-hydroxylase: AWL63_02520.
9) 3-Demethylubiquinol <=> Ubiquinol. S-Adenosyl-L-methionine + 3-Demethylubiquinol <=> S-Adenosyl-L-homocysteine + Ubiquinol (R12657, EC 2.1.1.64). Catalysed by 2-polyprenyl-6-hydroxyphenyl methylase / 3-demethylubiquinone-9 3-methyltransferase: AWL63_01095.

[Xylene degradation, xylene => methylbenzoate (module M00537, partly present)]
1) p-Xylene <=> 4-Methylbenzyl alcohol. Reaction R05288. No gene is listed for this step.
2) 4-Methylbenzyl alcohol <=> p-Tolualdehyde. 4-Methylbenzyl alcohol + NAD+ <=> p-Tolualdehyde + NADH + H+ (R05282, EC 1.1.1.90). Catalysed by aryl-alcohol dehydrogenase: AWL63_14365.
3) p-Tolualdehyde <=> Toluate. p-Tolualdehyde + NADP+ + H2O <=> Toluate + NADPH + H+ (R05289, EC 1.2.1.28). Catalysed by benzaldehyde dehydrogenase (NAD): AWL63_23980, AWL63_24010.
4) New starting compound: o-Xylene <=> 2-Methylbenzyl alcohol. Reaction R05442. No gene is listed for this step.
5) 2-Methylbenzyl alcohol <=> 2-Methylbenzaldehyde. 2-Methylbenzyl alcohol + NAD+ <=> 2-Methylbenzaldehyde + NADH + H+ (R05348, EC 1.1.1.90). Catalysed by aryl-alcohol dehydrogenase: AWL63_14365.
6) 2-Methylbenzaldehyde <=> o-Toluate. 2-Methylbenzaldehyde + NADP+ + H2O <=> o-Toluate + NADPH + H+ (R05663, EC 1.2.1.28). Catalysed by benzaldehyde dehydrogenase (NAD): AWL63_23980, AWL63_24010.
7) New starting compound: m-Xylene <=> 3-Methylbenzyl alcohol. Reaction R05443. No gene is listed for this step.
8) 3-Methylbenzyl alcohol <=> 3-Methylbenzaldehyde. 3-Methylbenzyl alcohol + NAD+ <=> 3-Methylbenzaldehyde + NADH + H+ (R05347, EC 1.1.1.90). Catalysed by aryl-alcohol dehydrogenase: AWL63_14365.
9) 3-Methylbenzaldehyde <=> m-Methylbenzoate. 3-Methylbenzaldehyde + NADP+ + H2O <=> m-Methylbenzoate + NADPH + H+ (R05664, EC 1.2.1.28). Catalysed by benzaldehyde dehydrogenase (NAD): AWL63_23980, AWL63_24010.

[Thiamine biosynthesis, prokaryotes, AIR (+ DXP/tyrosine) => TMP/TPP (module M00127, partly present)]
1) Sulfur-carrier protein <=> Adenylyl-[sulfur-carrier protein]. Reaction R07459. No gene is listed for this step.
2) Adenylyl-[sulfur-carrier protein] <=> Thiocarboxy-[sulfur-carrier protein]. Reaction R07461. No gene is listed for this step.
3) New starting compound: L-Tyrosine <=> Iminoglycine. Reaction R10246. No gene is listed for this step.
4) 1-Deoxy-D-xylulose 5-phosphate + Iminoglycine + Thiocarboxy-[sulfur-carrier protein] <=> 2-[(2R,5Z)-2-Carboxy-4-methylthiazol-5(2H)-ylidene]ethyl phosphate. 1-Deoxy-D-xylulose 5-phosphate + Iminoglycine + Thiocarboxy-[sulfur-carrier protein] <=> 2-[(2R,5Z)-2-Carboxy-4-methylthiazol-5(2H)-ylidene]ethyl phosphate + Sulfur-carrier protein + 2 H2O (R10247, EC 2.8.1.10). Catalysed by thiazole synthase: AWL63_07900.
5) 2-[(2R,5Z)-2-Carboxy-4-methylthiazol-5(2H)-ylidene]ethyl phosphate <=> 2-(2-Carboxy-4-methylthiazol-5-yl)ethyl phosphate. Reaction R09977. No gene is listed for this step.
6) New starting compound: Aminoimidazole ribotide <=> 4-Amino-2-methyl-5-(phosphooxymethyl)pyrimidine. Aminoimidazole ribotide + S-Adenosyl-L-methionine <=> 4-Amino-2-methyl-5-(phosphooxymethyl)pyrimidine + 5'-Deoxyadenosine + L-Methionine + Formate + CO (R03472, EC 4.1.99.17). Catalysed by phosphomethylpyrimidine synthase: AWL63_01130.
7) 4-Amino-2-methyl-5-(phosphooxymethyl)pyrimidine <=> 4-Amino-5-hydroxymethyl-2-methylpyrimidine diphosphate. ATP + 4-Amino-2-methyl-5-(phosphooxymethyl)pyrimidine <=> ADP + 4-Amino-5-hydroxymethyl-2-methylpyrimidine diphosphate (R04509, EC 2.7.4.7). Catalysed by hydroxymethylpyrimidine/phosphomethylpyrimidine kinase: AWL63_22025.
8) 4-Amino-5-hydroxymethyl-2-methylpyrimidine diphosphate + 2-(2-Carboxy-4-methylthiazol-5-yl)ethyl phosphate <=> Thiamin monophosphate. 4-Amino-5-hydroxymethyl-2-methylpyrimidine diphosphate + 2-(2-Carboxy-4-methylthiazol-5-yl)ethyl phosphate <=> Thiamin monophosphate + Diphosphate + CO2 (R10712, EC 2.5.1.3). Catalysed by thiamine-phosphate pyrophosphorylase: AWL63_04915, AWL63_21765.
9) Thiamin monophosphate <=> Thiamin diphosphate. ATP + Thiamin monophosphate <=> ADP + Thiamin diphosphate (R00617, EC 2.7.4.16). Catalysed by thiamine-monophosphate kinase: AWL63_02800.

[Pyridoxal phosphate biosynthesis, erythrose-4P => pyridoxal-P (module M00124, partly present)]
1) D-Erythrose 4-phosphate <=> 4-Phospho-D-erythronate. Reaction R01825. No gene is listed for this step.
2) 4-Phospho-D-erythronate <=> 2-Oxo-3-hydroxy-4-phosphobutanoate. Reaction R04210. No gene is listed for this step.
3) 2-Oxo-3-hydroxy-4-phosphobutanoate <=> O-Phospho-4-hydroxy-L-threonine. O-Phospho-4-hydroxy-L-threonine + 2-Oxoglutarate <=> 2-Oxo-3-hydroxy-4-phosphobutanoate + L-Glutamate (R05085, EC 2.6.1.52). Catalysed by phosphoserine aminotransferase: AWL63_00900.
4) O-Phospho-4-hydroxy-L-threonine <=> 2-Amino-3-oxo-4-phosphonooxybutyrate. O-Phospho-4-hydroxy-L-threonine + NAD+ <=> 2-Amino-3-oxo-4-phosphonooxybutyrate + NADH + H+ (R05681, EC 1.1.1.262). Catalysed by 4-hydroxythreonine-4-phosphate dehydrogenase: pdxA (AWL63_21430).
5) 2-Amino-3-oxo-4-phosphonooxybutyrate <=> 3-Amino-2-oxopropyl phosphate. 2-Amino-3-oxo-4-phosphonooxybutyrate <=> 3-Amino-2-oxopropyl phosphate + CO2 (R07406, EC 1.1.1.262). Catalysed by 4-hydroxythreonine-4-phosphate dehydrogenase: pdxA.
6) 3-Amino-2-oxopropyl phosphate <=> Pyridoxine phosphate. 3-Amino-2-oxopropyl phosphate + 1-Deoxy-D-xylulose 5-phosphate <=> Pyridoxine phosphate + Orthophosphate + 2 H2O (R05838, EC 2.6.99.2). Catalysed by pyridoxine 5-phosphate synthase: AWL63_03000.
7) Pyridoxine phosphate <=> Pyridoxal phosphate. Pyridoxine phosphate + Oxygen <=> Hydrogen peroxide + Pyridoxal phosphate (R00278, EC 1.4.3.5). Catalysed by pyridoxamine 5'-phosphate oxidase: AWL63_06595.

[Purine degradation, xanthine => urea (module M00546, partly present)]
1) Xanthine <=> Urate. Reaction R02103 (AWL63_00365, AWL63_04710, AWL63_00360, AWL63_04715, AWL63_00355, AWL63_04720), as in step 7 of module M00958.
2) Urate <=> 5-Hydroxyisourate. Urate + NADH + H+ + Oxygen <=> 5-Hydroxyisourate + NAD+ + H2O (R09514, EC 1.14.13.113). Catalysed by FAD-dependent urate hydroxylase: AWL63_07780.
3) 5-Hydroxyisourate <=> 5-Hydroxy-2-oxo-4-ureido-2,5-dihydro-1H-imidazole-5-carboxylate. 5-Hydroxyisourate + H2O <=> 5-Hydroxy-2-oxo-4-ureido-2,5-dihydro-1H-imidazole-5-carboxylate (R06601, EC 3.5.2.17). Catalysed by 5-hydroxyisourate hydrolase: AWL63_07785.
4) 5-Hydroxy-2-oxo-4-ureido-2,5-dihydro-1H-imidazole-5-carboxylate <=> (S)-Allantoin. 5-Hydroxy-2-oxo-4-ureido-2,5-dihydro-1H-imidazole-5-carboxylate <=> (S)-Allantoin + CO2 (R06604, EC 4.1.1.97). Catalysed by 2-oxo-4-hydroxy-4-carboxy-5-ureidoimidazoline decarboxylase: AWL63_07775.
5) (S)-Allantoin <=> Allantoate. (S)-Allantoin + H2O <=> Allantoate (R02425, EC 3.5.2.5). Catalysed by allantoinase: AWL63_07765.
6) Allantoate <=> Urea. Reaction R02422. No gene is listed for this step.

[Pyrimidine degradation, uracil => 3-hydroxypropanoate (module M00939, partly present)]
1) Uracil <=> (Z)-3-Ureidoacrylate peracid. Uracil + Reduced FMN + Oxygen <=> (Z)-3-Ureidoacrylate peracid + FMN (R09936, EC 1.14.99.46). Catalysed by pyrimidine oxygenase: AWL63_12465.
2) (Z)-3-Ureidoacrylate peracid <=> (Z)-3-Peroxyaminoacrylate. (Z)-3-Ureidoacrylate peracid + H2O <=> (Z)-3-Peroxyaminoacrylate + Carbamate (R09947, EC 3.5.1.110). Catalysed by ureidoacrylate peracid hydrolase: AWL63_12480.
3) (Z)-3-Peroxyaminoacrylate <=> Aminoacrylate (R09982). Catalysed by aminoacrylate peracid reductase: AWL63_12475.
4) Aminoacrylate <=> 3-Oxopropanoate. Aminoacrylate + H2O <=> 3-Oxopropanoate + Ammonia (R09983, EC 3.5.1.-). Catalysed by aminoacrylate hydrolase: AWL63_12470.
5) 3-Oxopropanoate <=> 3-Hydroxypropanoate. 3-Hydroxypropanoate + NADP+ <=> 3-Oxopropanoate + NADPH + H+ (R09289, EC 1.1.1.-). Catalysed by 3-hydroxypropanoate dehydrogenase: AWL63_02275.

[Ascorbate biosynthesis, animals, glucose-1P => ascorbate (module M00129, partly present)]
1) D-Glucose 1-phosphate <=> UDP-glucose. Reaction R00289 (AWL63_08795), as in step 1 of module M00854.
2) UDP-glucose <=> UDP-glucuronate. Reaction R00286 (AWL63_09790, AWL63_10015), as in step 1 of module M00999.
3) UDP-glucuronate <=> beta-D-Glucuronoside. Reaction R01383. No gene is listed for this step.
4) beta-D-Glucuronoside <=> D-Glucuronate. H2O + beta-D-Glucuronoside <=> D-Glucuronate + Alcohol (R01478, EC 3.2.1.31). Catalysed by beta-glucuronidase: AWL63_22505.
5) D-Glucuronate <=> L-Gulonate. Reaction R01481. No gene is listed for this step.
6) L-Gulonate <=> L-Gulono-1,4-lactone. L-Gulono-1,4-lactone + H2O <=> L-Gulonate (R02933, EC 3.1.1.17). Catalysed by gluconolactonase: AWL63_01795, AWL63_22830.
7) L-Gulono-1,4-lactone => Ascorbate. Reaction R03184 then R00647 or R10053. No gene is listed for this step.

[Galactonate degradation, De Ley-Doudoroff pathway, galactonate => glycerate-3P (module M00552, partly present)]
1) D-Galactonate <=> 2-Dehydro-3-deoxy-D-galactonate. Reaction R03033. No gene is listed for this step.
2) 2-Dehydro-3-deoxy-D-galactonate <=> 2-Dehydro-3-deoxy-6-phospho-D-galactonate. ATP + 2-Dehydro-3-deoxy-D-galactonate <=> ADP + 2-Dehydro-3-deoxy-6-phospho-D-galactonate (R03387, EC 2.7.1.58). Catalysed by 2-dehydro-3-deoxygalactonokinase: AWL63_01155.
3) 2-Dehydro-3-deoxy-6-phospho-D-galactonate <=> D-Glyceraldehyde 3-phosphate. 2-Dehydro-3-deoxy-6-phospho-D-galactonate <=> Pyruvate + D-Glyceraldehyde 3-phosphate (R01064, EC 4.1.2.21). Catalysed by 2-dehydro-3-deoxyphosphogalactonate aldolase: AWL63_01150.
4) D-Glyceraldehyde 3-phosphate <=> 3-Phospho-D-glyceroyl phosphate. Reaction R01061 (gapA), as in step 5 of module M00003.
5) 3-Phospho-D-glyceroyl phosphate <=> 3-Phospho-D-glycerate. Reaction R01512 (pgk), as in step 4 of module M00003.

[Galacturonate degradation, bacteria, galacturonate => pyruvate + glyceraldehyde-3P (module M00631, partly present)]
1) D-Galacturonate <=> D-Tagaturonate (R01983, EC 5.3.1.12). Catalysed by glucuronate isomerase: AWL63_06020.
2) D-Tagaturonate <=> D-Altronate. Reaction R02555. No gene is listed for this step.
3) D-Altronate <=> 2-Dehydro-3-deoxy-D-gluconate. D-Altronate <=> 2-Dehydro-3-deoxy-D-gluconate + H2O (R01540, EC 4.2.1.7). Catalysed by altronate hydrolase: AWL63_06010.
4) 2-Dehydro-3-deoxy-D-gluconate <=> 2-Dehydro-3-deoxy-6-phospho-D-gluconate. Reaction R01541 (AWL63_05930), as in step 4 of module M00061.
5) 2-Dehydro-3-deoxy-6-phospho-D-gluconate <=> Pyruvate + D-Glyceraldehyde 3-phosphate. Reaction R05605 (AWL63_13755), as in step 5 of module M00061.

[Betaine degradation, bacteria, betaine => pyruvate (module M00975, partly present)]
1) Betaine <=> N,N-Dimethylglycine. Reaction R13016. No gene is listed for this step.
2) N,N-Dimethylglycine <=> Sarcosine. Reaction R01564 or R01565 or R13028. No gene is listed for this step.
3) Sarcosine <=> Glycine. Sarcosine + H2O + Oxygen <=> Glycine + Formaldehyde + Hydrogen peroxide (R00610, EC 1.5.3.1). Catalysed by sarcosine oxidase, subunit alpha: AWL63_10475; sarcosine oxidase, subunit beta: AWL63_10465; sarcosine oxidase, subunit delta: AWL63_10470; sarcosine oxidase, subunit gamma: AWL63_10480. Alternatively: Sarcosine + Tetrahydrofolate + Oxygen <=> Glycine + 5,10-Methylenetetrahydrofolate + Hydrogen peroxide (R12967, EC 1.5.3.24). Catalysed by sarcosine oxidase, subunit alpha: AWL63_10475; sarcosine oxidase, subunit beta: AWL63_10465; sarcosine oxidase, subunit delta: AWL63_10470; sarcosine oxidase, subunit gamma: AWL63_10480.
4) Glycine <=> L-Serine. 5,10-Methylenetetrahydrofolate + Glycine + H2O <=> Tetrahydrofolate + L-Serine (R00945, EC 2.1.2.1). Catalysed by glycine hydroxymethyltransferase: glyA (AWL63_01315).
5) L-Serine <=> Pyruvate. L-Serine <=> Pyruvate + Ammonia (R00220, EC 4.3.1.17, 4.3.1.19). Catalysed by L-serine dehydratase: AWL63_03545, AWL63_13070; threonine dehydratase: AWL63_12170, AWL63_16555.

[CMP-KDO biosynthesis, ribulose-5P => CMP-KDO (module M00063, partly present)]
1) D-Ribulose 5-phosphate <=> D-Arabinose 5-phosphate. D-Arabinose 5-phosphate <=> D-Ribulose 5-phosphate (R01530, EC 5.3.1.13). Catalysed by arabinose-5-phosphate isomerase: AWL63_00695.
2) D-Arabinose 5-phosphate <=> 3-Deoxy-D-manno-octulosonate 8-phosphate. 3-Deoxy-D-manno-octulosonate 8-phosphate + Orthophosphate <=> Phosphoenolpyruvate + D-Arabinose 5-phosphate + H2O (R03254, EC 2.5.1.55). Catalysed by 2-dehydro-3-deoxyphosphooctonate aldolase (KDO 8-P synthase): AWL63_00700.
3) 3-Deoxy-D-manno-octulosonate 8-phosphate <=> 3-Deoxy-D-manno-octulosonate. Reaction R03350. No gene is listed for this step.
4) 3-Deoxy-D-manno-octulosonate <=> CMP-3-deoxy-D-manno-octulosonate. CTP + 3-Deoxy-D-manno-octulosonate <=> Diphosphate + CMP-3-deoxy-D-manno-octulosonate (R03351, EC 2.7.7.38). Catalysed by 3-deoxy-manno-octulosonate cytidylyltransferase (CMP-KDO synthetase): AWL63_00690.

[C1-unit interconversion, prokaryotes (module M00140, partly present)]
1) Tetrahydrofolate <=> 5,10-Methylenetetrahydrofolate. Reaction R00945 (glyA), as in step 4 of module M00975.
2) 5,10-Methylenetetrahydrofolate <=> 5,10-Methenyltetrahydrofolate. 5,10-Methylenetetrahydrofolate + NADP+ <=> 5,10-Methenyltetrahydrofolate + NADPH (R01220, EC 1.5.1.5). Catalysed by methylenetetrahydrofolate dehydrogenase (NADP+) / methenyltetrahydrofolate cyclohydrolase: AWL63_01435, AWL63_10490.
3) 5,10-Methenyltetrahydrofolate <=> 10-Formyltetrahydrofolate. 5,10-Methenyltetrahydrofolate + H2O <=> 10-Formyltetrahydrofolate + H+ (R01655, EC 3.5.4.9). Catalysed by methylenetetrahydrofolate dehydrogenase (NADP+) / methenyltetrahydrofolate cyclohydrolase: AWL63_01435, AWL63_10490.
4) 10-Formyltetrahydrofolate <=> Tetrahydrofolate. Reaction R00943. No gene is listed for this step.

[Pantothenate biosynthesis, valine/L-aspartate => pantothenate (module M00119, partly present)]
1) L-Valine <=> 3-Methyl-2-oxobutanoic acid. Reaction R01214 (AWL63_00755), as in step 5 of module M00019.
2) 3-Methyl-2-oxobutanoic acid <=> 2-Dehydropantoate. 5,10-Methylenetetrahydrofolate + 3-Methyl-2-oxobutanoic acid + H2O <=> Tetrahydrofolate + 2-Dehydropantoate (R01226, EC 2.1.2.11). Catalysed by 3-methyl-2-oxobutanoate hydroxymethyltransferase: AWL63_12390.
3) 2-Dehydropantoate <=> (R)-Pantoate. Reaction R02472. No gene is listed for this step.
4) New starting compound: L-Aspartate <=> beta-Alanine. Reaction R00489. No gene is listed for this step.
5) (R)-Pantoate + beta-Alanine <=> Pantothenate. ATP + (R)-Pantoate + beta-Alanine <=> AMP + Diphosphate + Pantothenate (R02473, EC 6.3.2.1). Catalysed by pantoate--beta-alanine ligase: AWL63_05135.

[Coenzyme A biosynthesis, pantothenate => CoA (module M00120, partly present)]
1) Pantothenate <=> D-4'-Phosphopantothenate. ATP + Pantothenate <=> ADP + D-4'-Phosphopantothenate (R03018, EC 2.7.1.33). Catalysed by type III pantothenate kinase: AWL63_21645.
2) D-4'-Phosphopantothenate <=> (R)-4'-Phosphopantothenoyl-L-cysteine. Reaction R04230 or R04231. No gene is listed for this step.
3) (R)-4'-Phosphopantothenoyl-L-cysteine <=> Pantetheine 4'-phosphate. Reaction R03269. No gene is listed for this step.
4) Pantetheine 4'-phosphate <=> Dephospho-CoA. ATP + Pantetheine 4'-phosphate <=> Diphosphate + Dephospho-CoA (R03035, EC 2.7.7.3). Catalysed by pantetheine-phosphate adenylyltransferase: AWL63_08690.
5) Dephospho-CoA <=> CoA. ATP + Dephospho-CoA <=> ADP + CoA (R00130, EC 2.7.1.24). Catalysed by dephospho-CoA kinase: AWL63_05010.

[C4-dicarboxylic acid cycle, phosphoenolpyruvate carboxykinase type (module M00170, partly present)]
1) Phosphoenolpyruvate <=> Oxaloacetate. Orthophosphate + Oxaloacetate <=> H2O + Phosphoenolpyruvate + CO2 (R00345, EC 4.1.1.31). Catalysed by phosphoenolpyruvate carboxylase: AWL63_03880.
2) Oxaloacetate <=> L-Aspartate. L-Aspartate + 2-Oxoglutarate <=> Oxaloacetate + L-Glutamate (R00355, EC 2.6.1.1). Catalysed by aspartate aminotransferase: AWL63_06705.
3) L-Aspartate <=> Oxaloacetate. Reaction R00355 (AWL63_06705), as in step 2 of module M00170.
4) Oxaloacetate <=> Phosphoenolpyruvate. Reaction R00341 (AWL63_14340), as in step 1 of module M00003.

[Isoleucine biosynthesis, pyruvate => 2-oxobutanoate (module M00535, partly present)]
1) Pyruvate <=> (R)-2-Methylmalate. Reaction R07399. No gene is listed for this step.
2) (R)-2-Methylmalate <=> 2-Methylmaleate. (R)-2-Methylmalate <=> 2-Methylmaleate + H2O (R03896, EC 4.2.1.35). Catalysed by 3-isopropylmalate/(R)-2-methylmalate dehydratase large subunit: AWL63_07935, AWL63_15725, AWL63_15755; 3-isopropylmalate/(R)-2-methylmalate dehydratase small subunit: AWL63_07930, AWL63_15720, AWL63_15760.
3) 2-Methylmaleate <=> D-erythro-3-Methylmalate. 2-Methylmaleate + H2O <=> D-erythro-3-Methylmalate (R03898, EC 4.2.1.35). Catalysed by 3-isopropylmalate/(R)-2-methylmalate dehydratase large subunit: AWL63_07935, AWL63_15725, AWL63_15755; 3-isopropylmalate/(R)-2-methylmalate dehydratase small subunit: AWL63_07930, AWL63_15720, AWL63_15760.
4) D-erythro-3-Methylmalate <=> 2-Oxobutanoate. 2-Oxobutanoate + CO2 + NADH + H+ <=> D-erythro-3-Methylmalate + NAD+ (R00994, EC 1.1.1.85). Catalysed by 3-isopropylmalate dehydrogenase: AWL63_17240.

[Arginine succinyltransferase pathway, arginine => glutamate (module M00879, partly present)]
1) L-Arginine <=> N2-Succinyl-L-arginine. Succinyl-CoA + L-Arginine <=> CoA + N2-Succinyl-L-arginine (R00832, EC 2.3.1.109). Catalysed by arginine N-succinyltransferase: AWL63_17075.
2) N2-Succinyl-L-arginine <=> N2-Succinyl-L-ornithine. N2-Succinyl-L-arginine + 2 H2O <=> N2-Succinyl-L-ornithine + CO2 + 2 Ammonia (R04189, EC 3.5.3.23). Catalysed by succinylarginine dihydrolase: AWL63_17080.
3) N2-Succinyl-L-ornithine <=> N-Succinyl-L-glutamate 5-semialdehyde. Reaction R04217. No gene is listed for this step.
4) N-Succinyl-L-glutamate 5-semialdehyde <=> N-Succinyl-L-glutamate. N-Succinyl-L-glutamate 5-semialdehyde + NAD+ + H2O <=> N-Succinyl-L-glutamate + NADH + H+ (R05049, EC 1.2.1.71). Catalysed by succinylglutamic semialdehyde dehydrogenase: astD (AWL63_20770).
5) N-Succinyl-L-glutamate <=> L-Glutamate. Reaction R00411. No gene is listed for this step.

[Hydroxyproline degradation, trans-4-hydroxy-L-proline => 2-oxoglutarate (module M00948, partly present)]
1) Hydroxyproline <=> cis-4-Hydroxy-D-proline (R03296, EC 5.1.1.8). Catalysed by 4-hydroxyproline epimerase: AWL63_14825.
2) cis-4-Hydroxy-D-proline <=> 1-Pyrroline-4-hydroxy-2-carboxylate. Reaction R11428. No gene is listed for this step.
3) 1-Pyrroline-4-hydroxy-2-carboxylate <=> 2,5-Dioxopentanoate. 1-Pyrroline-4-hydroxy-2-carboxylate + H2O <=> 2,5-Dioxopentanoate + Ammonia (R02280, EC 3.5.4.22). Catalysed by 1-pyrroline-4-hydroxy-2-carboxylate deaminase: AWL63_14820.
4) 2,5-Dioxopentanoate <=> 2-Oxoglutarate. 2,5-Dioxopentanoate + NADP+ + H2O <=> 2-Oxoglutarate + NADPH + H+ (R00264, EC 1.2.1.26). Catalysed by 2,5-dioxopentanoate dehydrogenase: AWL63_01175.

[Thiamine salvage pathway, HMP/HET => TMP (module M00899, partly present)]
1) 5-(2-Hydroxyethyl)-4-methylthiazole <=> 4-Methyl-5-(2-phosphooxyethyl)thiazole. Reaction R04448. No gene is listed for this step.
2) New starting compound: 4-Amino-5-hydroxymethyl-2-methylpyrimidine <=> 4-Amino-2-methyl-5-(phosphooxymethyl)pyrimidine. ATP + 4-Amino-5-hydroxymethyl-2-methylpyrimidine <=> ADP + 4-Amino-2-methyl-5-(phosphooxymethyl)pyrimidine (R03471, EC 2.7.1.49). Catalysed by hydroxymethylpyrimidine/phosphomethylpyrimidine kinase: AWL63_22025.
3) 4-Amino-2-methyl-5-(phosphooxymethyl)pyrimidine <=> 4-Amino-5-hydroxymethyl-2-methylpyrimidine diphosphate. Reaction R04509 (AWL63_22025), as in step 7 of module M00127.
4) 4-Amino-5-hydroxymethyl-2-methylpyrimidine diphosphate + 4-Methyl-5-(2-phosphooxyethyl)thiazole <=> Thiamin monophosphate. 4-Amino-5-hydroxymethyl-2-methylpyrimidine diphosphate + 4-Methyl-5-(2-phosphooxyethyl)thiazole <=> Diphosphate + Thiamin monophosphate (R03223, EC 2.5.1.3). Catalysed by thiamine-phosphate pyrophosphorylase: AWL63_04915, AWL63_21765.

[C10-C20 isoprenoid biosynthesis, bacteria (module M00364, partly present)]
1) Dimethylallyl diphosphate + Isopentenyl diphosphate <=> Geranyl diphosphate. Dimethylallyl diphosphate + Isopentenyl diphosphate <=> Diphosphate + Geranyl diphosphate (R01658, EC 2.5.1.1). Catalysed by farnesyl diphosphate synthase: AWL63_08695.
2) Geranyl diphosphate + Isopentenyl diphosphate <=> trans,trans-Farnesyl diphosphate. Geranyl diphosphate + Isopentenyl diphosphate <=> Diphosphate + trans,trans-Farnesyl diphosphate (R02003, EC 2.5.1.10). Catalysed by farnesyl diphosphate synthase: AWL63_08695.
3) trans,trans-Farnesyl diphosphate + Isopentenyl diphosphate <=> Geranylgeranyl diphosphate. Reaction R02061. No gene is listed for this step.

[Acylglycerol degradation (module M00098, partly present)]
1) Triacylglycerol <=> 1,2-Diacyl-sn-glycerol. Triacylglycerol + H2O <=> 1,2-Diacyl-sn-glycerol + Fatty acid (R02250, EC 3.1.1.3). Catalysed by triacylglycerol lipase: AWL63_02100.
2) 1,2-Diacyl-sn-glycerol <=> 1-Acylglycerol. 1,2-Diacyl-sn-glycerol + H2O <=> 1-Acylglycerol + Fatty acid (R02687, EC 3.1.1.3). Catalysed by triacylglycerol lipase: AWL63_02100.
3) 1-Acylglycerol <=> Glycerol. Reaction R01351. No gene is listed for this step.

[Toluene degradation, toluene => benzoate (module M00538, partly present)]
1) Toluene <=> Benzyl alcohol. Reaction R02550. No gene is listed for this step.
2) Benzyl alcohol <=> Benzaldehyde. Benzyl alcohol + NAD+ <=> Benzaldehyde + NADH + H+ (R01763, EC 1.1.1.90). Catalysed by aryl-alcohol dehydrogenase: AWL63_14365.
3) Benzaldehyde <=> Benzoate. Benzaldehyde + NAD+ + H2O <=> Benzoate + NADH + H+ (R01419, EC 1.2.1.28). Catalysed by benzaldehyde dehydrogenase (NAD): AWL63_23980, AWL63_24010.

[Lutein biosynthesis, plants, lycopene => lutein (module M01040, partly present)]
1) Lycopene <=> delta-Carotene. Reaction R06963. No gene is listed for this step.
2) delta-Carotene <=> alpha-Carotene (R06962, EC 5.5.1.19). Catalysed by lycopene beta-cyclase: AWL63_06435.
3) alpha-Carotene <=> Zeinoxanthin. alpha-Carotene + 2 Reduced ferredoxin + H+ + Oxygen <=> Zeinoxanthin + 2 Oxidized ferredoxin + H2O (R07530, EC 1.14.15.24). Catalysed by beta-carotene 3-hydroxylase: AWL63_05670.
4) Zeinoxanthin <=> Lutein. Reaction R07531. No gene is listed for this step.

[Dimethylsulfoniopropionate (DMSP) degradation, demethylation pathway, DMSP => methanethiol (module M00990, partly present)]
1) S,S-Dimethyl-beta-propiothetin <=> 3-(Methylthio)propanoate. Reaction R10333. No gene is listed for this step.
2) 3-(Methylthio)propanoate <=> 3-(Methylthio)propanoyl-CoA. ATP + 3-(Methylthio)propanoate + CoA <=> AMP + Diphosphate + 3-(Methylthio)propanoyl-CoA (R10820, EC 6.2.1.44). Catalysed by 3-(methylthio)propionyl---CoA ligase: AWL63_04340.
3) 3-(Methylthio)propanoyl-CoA <=> 3-(Methylthio)acryloyl-CoA. 3-(Methylthio)propanoyl-CoA + Acceptor <=> 3-(Methylthio)acryloyl-CoA + Reduced acceptor (R11130, EC 1.3.99.41). Catalysed by 3-(methylsulfanyl)propanoyl-CoA dehydrogenase: AWL63_04235, AWL63_16355, AWL63_24095.
4) 3-(Methylthio)acryloyl-CoA <=> Methanethiol + Acetaldehyde. Reaction R10936. No gene is listed for this step.

[UDP-MurNAc biosynthesis, anhMurNAc => UDP-MurNAc (module M00996, partly present)]
1) 1,6-Anhydro-N-acetyl-beta-muramate <=> N-Acetylmuramic acid 6-phosphate. Reaction R12755. No gene is listed for this step.
2) N-Acetylmuramic acid 6-phosphate <=> N-Acetylmuramate. Reaction R11785. No gene is listed for this step.
3) N-Acetylmuramate <=> N-Acetylmuramic acid alpha-1-phosphate. N-Acetylmuramate + ATP <=> N-Acetylmuramic acid alpha-1-phosphate + ADP (R11024, EC 2.7.1.221). Catalysed by N-acetylmuramate 1-kinase: AWL63_17320.
4) N-Acetylmuramic acid alpha-1-phosphate <=> UDP-N-acetylmuramate. N-Acetylmuramic acid alpha-1-phosphate + UTP <=> UDP-N-acetylmuramate + Diphosphate (R11025, EC 2.7.7.99). Catalysed by N-acetyl-alpha-D-muramate 1-phosphate uridylyltransferase: AWL63_17315.

[Further reactions]
  (25R)-3alpha,7alpha,12alpha-Trihydroxy-5beta-cholestan-26-oyl-CoA <=> (25S)-3alpha,7alpha,12alpha-Trihydroxy-5beta-cholestan-26-oyl-CoA (R08734, EC 5.1.99.4). Catalysed by alpha-methylacyl-CoA racemase: AWL63_01735, AWL63_04200.
  (25R)-3alpha,7alpha-Dihydroxy-5beta-cholestanoyl-CoA <=> (25S)-3alpha,7alpha-Dihydroxy-5beta-cholestanoyl-CoA (R08739, EC 5.1.99.4). Catalysed by alpha-methylacyl-CoA racemase: AWL63_01735, AWL63_04200.
  Delta7-Avenasterol <=> 5-Dehydroavenasterol. Delta7-Avenasterol + 2 Ferrocytochrome b5 + Oxygen + 2 H+ <=> 5-Dehydroavenasterol + 2 Ferricytochrome b5 + 2 H2O (R07486, EC 1.14.19.20). Catalysed by Delta7-sterol 5-desaturase: AWL63_06440.
  Episterol <=> 5-Dehydroepisterol. Episterol + 2 Ferrocytochrome b5 + Oxygen + 2 H+ <=> 5-Dehydroepisterol + 2 Ferricytochrome b5 + 2 H2O (R07491, EC 1.14.19.20). Catalysed by Delta7-sterol 5-desaturase: AWL63_06440.
  3-Hydroxypropionyl-CoA <=> Propenoyl-CoA. 3-Hydroxypropionyl-CoA <=> Propenoyl-CoA + H2O (R03045, EC 4.2.1.17). Catalysed by enoyl-CoA hydratase: AWL63_13475.
  Propenoyl-CoA <=> Propanoyl-CoA. Propanoyl-CoA + NADP+ <=> Propenoyl-CoA + NADPH + H+ (R00919, EC 1.3.1.-). Catalysed by acrylyl-CoA reductase (NADPH): AWL63_23705.
  Lathosterol <=> 7-Dehydrocholesterol. Lathosterol + 2 Ferrocytochrome b5 + Oxygen + 2 H+ <=> 7-Dehydrocholesterol + 2 Ferricytochrome b5 + 2 H2O (R07215, EC 1.14.19.20). Catalysed by Delta7-sterol 5-desaturase: AWL63_06440.
  2-Hydroxymuconate <=> gamma-Oxalocrotonate (R03966, EC 5.3.2.6). Catalysed by 4-oxalocrotonate tautomerase: AWL63_02455, AWL63_23935.
  2-Hydroxy-2,4-pentadienoate <=> 4-Hydroxy-2-oxopentanoate. 2-Hydroxy-2,4-pentadienoate + H2O <=> 4-Hydroxy-2-oxopentanoate (R02601, EC 4.2.1.80). Catalysed by 2-keto-4-pentenoate hydratase: AWL63_09810, AWL63_19825, AWL63_23950.
  4-Hydroxy-2-oxopentanoate <=> Pyruvate + Acetaldehyde. Acetaldehyde + Pyruvate <=> 4-Hydroxy-2-oxopentanoate (R00750, EC 4.1.3.39). Catalysed by 4-hydroxy 2-oxovalerate aldolase: AWL63_19815.
  Acetaldehyde <=> Acetyl-CoA. Acetaldehyde + CoA + NAD+ <=> Acetyl-CoA + NADH + H+ (R00228, EC 1.2.1.10). Catalysed by acetaldehyde dehydrogenase: AWL63_19820.
  2-Hydroxy-5-methyl-cis,cis-muconate <=> 2-Oxo-5-methyl-cis-muconate (R05389, EC 5.3.2.6). Catalysed by 4-oxalocrotonate tautomerase: AWL63_02455, AWL63_23935.
  3-Oxo-OPC8-CoA <=> OPC6-CoA. OPC6-CoA + Acetyl-CoA <=> CoA + 3-Oxo-OPC8-CoA (R07891, EC 2.3.1.16). Catalysed by acetyl-CoA acyltransferase: AWL63_03460, AWL63_04215, AWL63_16365, AWL63_24085.
